SRR9205586.asm1 (Gibbons-Lab/2021_microbiome_course_data): Purine metabolism
Organism: an organism or community that the file does not name
11 reactions and 7 genes.
The model file names no subsystems; reactions are grouped by the subsystem or pathway that their identifiers have in BiGG, VMH, KEGG or MetaCyc, so a group may be only a fragment of its pathway.

- DGDP + H+ + Phosphoenolpyruvate => DGTP + Pyruvate in the cytosol. DGTP:pyruvate 2-O-phosphotransferase, cytosol (EC 2.7.1.40), encoded by k141_58_238. Rhea 30791, 30792; KEGG R01858; MetaNetX MNXR95613.
- ATP + Reduced FMN => DATP + FMN C17H19N4O9P + H2O in the cytosol. ANTDR, encoded by k141_28_28.
- ADP + ATP + 4 H+ => P1,P3-Bis(5-adenosyl) triphosphate + Diphosphate in the cytosol. AP3S, encoded by k141_78_284.
- H2O + P1,P3-Bis(5-adenosyl) triphosphate => ADP + AMP + 5 H+ in the cytosol. TPHAP, no gene assigned.
- Allantoate + H2O <=> (-)-Ureidoglycolate + Urea in the cytosol. ATAH_1, no gene assigned.
- ATP + Deoxyguanosine => ADP + DGMP + H+ in the cytosol. Deoxyguanosine kinase (EC 2.7.1.113, 2.7.1.145, 2.7.1.74), encoded by k141_28_12. Rhea 19201, 19202; KEGG R01967; MetaNetX MNXR97323.
- ATP + GTP + 6 H+ => AMP + PppGpp in the cytosol. GDPDPKE, encoded by k141_30_128.
- H2O + PppGpp => GTP + 7 H+ + Diphosphate in the cytosol. PPGPPDPE, encoded by k141_30_128.
- ATP + IDP <=> ADP + ITP in the cytosol. Nucleoside diphosphate kinase  ATPIDP (EC 2.7.4.6), encoded by k141_30_221 or k141_67_58. Rhea 30347, 30348; KEGG R00722; MetaNetX MNXR101941.
- Reduced FMN + GTP => DGTP + FMN C17H19N4O9P + H2O in the cytosol. RNTR2_2, encoded by k141_28_28.
- DADP + H+ + Phosphoenolpyruvate => DATP + Pyruvate in the cytosol. DATP:pyruvate O2-phosphotransferase Purine metabolism EC:2.7.1.40, encoded by k141_58_238. Rhea 30727, 30728; KEGG R01138; MetaNetX MNXR97145.